blankName (saracardoso/Metabolic_Models): Estrogen metabolism
Organism: Homo sapiens
62 reactions and 71 genes.

1. MAR02029, EC 1.14.14.1
   2 H+ + O2 + testosterone → 19-hydroxytestosterone + H2O  (cytosol)
   Genes: CYP3A43 or CYP2D6 or CYP3A5 or CYP2C18 or CYP2E1 or CYP2J2 or CYP19A1 or CYP1B1 or CYP2C9 or CYP2C8 or CYP1A1 or CYP1A2 or CYP4B1 or CYP2U1 or CYP3A4 or CYP3A7 or CYP2C19 or CYP2S1 or CYP4F11 or CYP4Z1 or CYP4F12 or CYP4X1 or CYP4F8 or CYP2B6 or CYP2F1 or CYP2A13 or CYP2A7 or CYP2A6 or CYP3A7-CYP3A51P

2. MAR02030, EC 1.14.14.1
   19-hydroxytestosterone + 2 H+ + O2 → 19-oxo-testosterone + 2 H2O  (cytosol)
   Genes: CYP3A43 or CYP2D6 or CYP3A5 or CYP2C18 or CYP2E1 or CYP2J2 or CYP19A1 or CYP1B1 or CYP2C9 or CYP2C8 or CYP1A1 or CYP1A2 or CYP4B1 or CYP2U1 or CYP3A4 or CYP3A7 or CYP2C19 or CYP2S1 or CYP4F11 or CYP4Z1 or CYP4F12 or CYP4X1 or CYP4F8 or CYP2B6 or CYP2F1 or CYP2A13 or CYP2A7 or CYP2A6 or CYP3A7-CYP3A51P Closed in the default model.

3. MAR02031, EC 1.14.14.1
   19-oxo-testosterone + NADPH + O2 → estradiol-17beta + formate + H2O + NADP+  (cytosol)
   Genes: CYP3A43 or CYP2D6 or CYP3A5 or CYP2C18 or CYP2E1 or CYP2J2 or CYP19A1 or CYP1B1 or CYP2C9 or CYP2C8 or CYP1A1 or CYP1A2 or CYP4B1 or CYP2U1 or CYP3A4 or CYP3A7 or CYP2C19 or CYP2S1 or CYP4F11 or CYP4Z1 or CYP4F12 or CYP4X1 or CYP4F8 or CYP2B6 or CYP2F1 or CYP2A13 or CYP2A7 or CYP2A6 or CYP3A7-CYP3A51P Closed in the default model.

4. MAR02042, EC 1.14.14.1
   estradiol-17beta + H+ + NADPH + O2 → 2-hydroxyestradiol-17beta + H2O + NADP+  (cytosol)
   Genes: CYP3A43 or CYP2D6 or CYP3A5 or CYP2C18 or CYP2E1 or CYP2J2 or CYP19A1 or CYP1B1 or CYP2C9 or CYP2C8 or CYP1A1 or CYP1A2 or CYP4B1 or CYP2U1 or CYP3A4 or CYP3A7 or CYP2C19 or CYP2S1 or CYP4F11 or CYP4Z1 or CYP4F12 or CYP4X1 or CYP4F8 or CYP2B6 or CYP2F1 or CYP2A13 or CYP2A7 or CYP2A6
   Evidence: PMID 9380738

5. MAR02044, EC 2.1.1.6
   2-hydroxy-3-methoxy-17beta-estradiol + H+ + SAH ⇌ 2-hydroxyestradiol-17beta + SAM  (cytosol)
   Genes: COMT or LRRC51 or TOMT
   Evidence: PMID 9380738, 11559542, 9380738, 11559542, 11559542, 9380738, 9380738, 11559542

6. MAR02045, EC 2.1.1.6
   2-hydroxyestradiol-17beta + SAM ⇌ 2-methoxyestradiol-17beta + H+ + SAH  (cytosol)
   Genes: COMT or LRRC51 or TOMT
   Evidence: PMID 11559542

7. MAR02099, EC 1.11.1.7, 1.11.1.8, 1.11.2.2
   17beta-estradiol-2,3-semiquinone + 2 H2O ⇌ 2-hydroxyestradiol-17beta + H+ + H2O2  (cytosol)
   Genes: MPO or TPO or PRDX6 or EPX or LPO

8. MAR02046, EC 1.14.13.67
   estradiol-17beta + H+ + NADPH + O2 → 4-hydroxy-17beta-estradiol + H2O + NADP+  (cytosol)
   Genes: CYP3A4
   Evidence: PMID 1449532, 9380738, 9380738, 1449532, 1449532, 9380738, 9380738, 1449532 Closed in the default model.

9. MAR02048, EC 2.1.1.6
   4-hydroxy-17beta-estradiol + SAM ⇌ 4-methoxy-17beta-estradiol + H+ + SAH  (cytosol)
   Genes: COMT or LRRC51 or TOMT
   Evidence: PMID 9380738, 11559542, 11559542, 11559542, 11559542, 9380738, 9380738, 9380738

10. MAR02088, EC 1.11.1.7, 1.11.1.8, 1.11.2.2
   17beta-estradiol-3,4-semiquinone + 2 H2O ⇌ 4-hydroxy-17beta-estradiol + H2O2  (cytosol)
   Genes: MPO or TPO or PRDX6 or EPX or LPO

11. MAR02032, EC 1.14.14.1
   4-androstene-3,17-dione + 2 H+ + O2 → 19-hydroxyandrostenedione + H2O  (cytosol)
   Genes: CYP3A43 or CYP2D6 or CYP3A5 or CYP2C18 or CYP2E1 or CYP2J2 or CYP19A1 or CYP1B1 or CYP2C9 or CYP2C8 or CYP1A1 or CYP1A2 or CYP4B1 or CYP2U1 or CYP3A4 or CYP3A7 or CYP2C19 or CYP2S1 or CYP4F11 or CYP4Z1 or CYP4F12 or CYP4X1 or CYP4F8 or CYP2B6 or CYP2F1 or CYP2A13 or CYP2A7 or CYP2A6 or CYP3A7-CYP3A51P Closed in the default model.

12. MAR02033, EC 1.14.14.1
   19-hydroxyandrostenedione + 2 H+ + O2 → 19-oxoandrostenedione + 2 H2O  (cytosol)
   Genes: CYP3A43 or CYP2D6 or CYP3A5 or CYP2C18 or CYP2E1 or CYP2J2 or CYP19A1 or CYP1B1 or CYP2C9 or CYP2C8 or CYP1A1 or CYP1A2 or CYP4B1 or CYP2U1 or CYP3A4 or CYP3A7 or CYP2C19 or CYP2S1 or CYP4F11 or CYP4Z1 or CYP4F12 or CYP4X1 or CYP4F8 or CYP2B6 or CYP2F1 or CYP2A13 or CYP2A7 or CYP2A6 or CYP3A7-CYP3A51P Closed in the default model.

13. MAR02034, EC 1.14.14.1
   19-oxoandrostenedione + NADPH + O2 → estrone + formate + H2O + NADP+  (cytosol)
   Genes: CYP3A43 or CYP2D6 or CYP3A5 or CYP2C18 or CYP2E1 or CYP2J2 or CYP19A1 or CYP1B1 or CYP2C9 or CYP2C8 or CYP1A1 or CYP1A2 or CYP4B1 or CYP2U1 or CYP3A4 or CYP3A7 or CYP2C19 or CYP2S1 or CYP4F11 or CYP4Z1 or CYP4F12 or CYP4X1 or CYP4F8 or CYP2B6 or CYP2F1 or CYP2A13 or CYP2A7 or CYP2A6 or CYP3A7-CYP3A51P Closed in the default model.

14. MAR02036, EC 1.1.1.62
   estrone + H+ + NADPH → estradiol-17beta + NADP+  (cytosol)
   Genes: HSD17B6 or HSD17B2 or HSD17B1 or HSD17B7 or HSD17B12 or HSD17B11 or HSD17B8
   Evidence: PMID 19027824 Closed in the default model.

15. MAR02037, EC 2.8.2.4
   estrone + PAPS → estrone 3-sulfate + H+ + PAP  (cytosol)
   Genes: SULT1E1 or SULT1A1 or SULT1A3 Closed in the default model.

16. MAR02038, EC 3.1.6.1, 3.1.6.2
   estrone 3-sulfate + H2O → estrone + H+ + sulfate  (cytosol)
   Genes: ARSD or STS or ARSL

17. MAR02049, EC 1.14.13.67
   estrone + H+ + NADPH + O2 → 4-hydroxyestrone + H2O + NADP+  (cytosol)
   Genes: CYP3A4
   Evidence: PMID 9380738, 1449532, 9380738, 9380738, 9380738, 1449532, 1449532, 1449532

18. MAR02052, EC 2.1.1.6
   4-hydroxyestrone + SAM ⇌ 4-methoxyestrone + H+ + SAH  (cytosol)
   Genes: COMT or LRRC51 or TOMT
   Evidence: PMID 9380738, 11559542, 11559542, 11559542, 9380738, 11559542, 9380738, 9380738

19. MAR02076, EC 1.11.1.7, 1.11.1.8, 1.11.2.2
   4-hydroxyestrone + H+ + H2O2 ⇌ estrone-3,4-semiquinone + 2 H2O  (cytosol)
   Genes: MPO or TPO or PRDX6 or EPX or LPO

20. MAR02079
   estrone-3,4-semiquinone + O2 → estrone-3,4-quinone + H+ + O2-  (cytosol)
   Evidence: PMID 9380738, 9380738, 9380738

21. MAR02083, EC 2.5.1.18
   4-hydroxyestrone-2-S-glutathione ⇌ estrone-3,4-quinone + GSH  (cytosol)
   Genes: MGST1 or GSTO2 or GSTP1 or MGST2 or GSTT2 or GSTZ1 or GSTT2B or GSTM1 or GSTM5 or GSTM3 or MGST3 or GSTO1 or HPGDS or GSTM4 or GSTA4 or GSTA3 or GSTA5 or GSTK1 or GSTM2 or GSTA1 or GSTA2
   Evidence: PMID 9380738, 12119004, 12119004, 12119004, 9380738, 12119004, 9380738, 9380738

22. MAR02068, EC 2.5.1.18
   2-hydroxyestrone-1-S-glutathione ⇌ estrone-2,3-quinone + GSH  (cytosol)
   Genes: MGST1 or GSTO2 or GSTP1 or MGST2 or GSTT2 or GSTZ1 or GSTT2B or GSTM1 or GSTM5 or GSTM3 or MGST3 or GSTO1 or HPGDS or GSTM4 or GSTA4 or GSTA3 or GSTA5 or GSTK1 or GSTM2 or GSTA1 or GSTA2
   Evidence: PMID 9380738, 12119004, 12119004, 12119004, 12119004, 9380738, 9380738, 9380738

23. MAR02072, EC 2.5.1.18
   2-hydroxyestrone-4-S-glutathione ⇌ estrone-2,3-quinone + GSH  (cytosol)
   Genes: MGST1 or GSTO2 or GSTP1 or MGST2 or GSTT2 or GSTZ1 or GSTT2B or GSTM1 or GSTM5 or GSTM3 or MGST3 or GSTO1 or HPGDS or GSTM4 or GSTA4 or GSTA3 or GSTA5 or GSTK1 or GSTM2 or GSTA1 or GSTA2
   Evidence: PMID 9380738

24. MAR02095, EC 2.5.1.18
   17beta-estradiol-3,4-quinone + GSH ⇌ 4-hydroxy-17beta-estradiol-2-S-glutathione  (cytosol)
   Genes: MGST1 or GSTO2 or GSTP1 or MGST2 or GSTT2 or GSTZ1 or GSTT2B or GSTM1 or GSTM5 or GSTM3 or MGST3 or GSTO1 or HPGDS or GSTM4 or GSTA4 or GSTA3 or GSTA5 or GSTK1 or GSTM2 or GSTA1 or GSTA2
   Evidence: PMID 12119004, 9380738, 9380738, 12119004, 9380738, 12119004, 9380738, 12119004

25. MAR02106, EC 2.5.1.18
   17beta-estradiol-2,3-quinone + GSH ⇌ 2-hydroxy-17beta-estradiol-4-S-glutathione  (cytosol)
   Genes: MGST1 or GSTO2 or GSTP1 or MGST2 or GSTT2 or GSTZ1 or GSTT2B or GSTM1 or GSTM5 or GSTM3 or MGST3 or GSTO1 or HPGDS or GSTM4 or GSTA4 or GSTA3 or GSTA5 or GSTK1 or GSTM2 or GSTA1 or GSTA2
   Evidence: PMID 9705753

26. MAR02110, EC 2.5.1.18
   17beta-estradiol-2,3-quinone + GSH ⇌ 2-hydroxy-17beta-estradiol-1-S-glutathione  (cytosol)
   Genes: MGST1 or GSTO2 or GSTP1 or MGST2 or GSTT2 or GSTZ1 or GSTT2B or GSTM1 or GSTM5 or GSTM3 or MGST3 or GSTO1 or HPGDS or GSTM4 or GSTA4 or GSTA3 or GSTA5 or GSTK1 or GSTM2 or GSTA1 or GSTA2
   Evidence: PMID 9380738

27. MAR02053, EC 1.14.14.1
   estrone + H+ + NADPH + O2 → 16alpha-hydroxyestrone + H2O + NADP+  (cytosol)
   Genes: CYP3A43 or CYP2D6 or CYP3A5 or CYP2C18 or CYP2E1 or CYP2J2 or CYP19A1 or CYP1B1 or CYP2C9 or CYP2C8 or CYP1A1 or CYP1A2 or CYP4B1 or CYP2U1 or CYP3A4 or CYP3A7 or CYP2C19 or CYP2S1 or CYP4F11 or CYP4Z1 or CYP4F12 or CYP4X1 or CYP4F8 or CYP2B6 or CYP2F1 or CYP2A13 or CYP2A7 or CYP2A6
   Evidence: PMID 12038704, 10337002 Closed in the default model.

28. MAR02055, EC 1.14.13.67
   estrone + H+ + NADPH + O2 → 2-hydroxyestrone + H2O + NADP+  (cytosol)
   Genes: CYP3A4
   Evidence: PMID 9380738, 1449532, 9380738, 1449532, 9380738, 1449532, 9380738, 1449532

29. MAR02058, EC 2.1.1.6
   2-hydroxyestrone + SAM ⇌ 2-methoxyestrone + H+ + SAH  (cytosol)
   Genes: COMT or LRRC51 or TOMT
   Evidence: PMID 11559542, 9380738, 11559542, 9380738, 9380738, 11559542, 11559542, 9380738

30. MAR02060, EC 2.1.1.6
   2-hydroxy-3-methoxyestrone + H+ + SAH ⇌ 2-hydroxyestrone + SAM  (cytosol)
   Genes: COMT or LRRC51 or TOMT
   Evidence: PMID 9380738, 9380738, 11559542, 11559542, 9380738, 9380738, 11559542, 11559542

31. MAR02061, EC 1.11.1.7, 1.11.1.8, 1.11.2.2
   2-hydroxyestrone + H+ + H2O2 ⇌ estrone-2,3-semiquinone + 2 H2O  (cytosol)
   Genes: MPO or TPO or PRDX6 or EPX or LPO

32. MAR02064
   estrone-2,3-semiquinone + O2 → estrone-2,3-quinone + H+ + O2-  (cytosol)
   Evidence: PMID 9380738, 9380738, 9380738

33. MAR02043, EC 1.14.14.1
   estradiol-17beta + H+ + NADPH + O2 → 2-hydroxyestradiol-17beta + H2O + NADP+  (endoplasmic reticulum)
   Genes: CYP3A43 or CYP2D6 or CYP3A5 or CYP2C18 or CYP2E1 or CYP2J2 or CYP19A1 or CYP1B1 or CYP2C9 or CYP2C8 or CYP1A1 or CYP1A2 or CYP4B1 or CYP2U1 or CYP3A4 or CYP3A7 or CYP2C19 or CYP2S1 or CYP4F11 or CYP4Z1 or CYP4F12 or CYP4X1 or CYP4F8 or CYP2B6 or CYP2F1 or CYP2A13 or CYP2A7 or CYP2A6
   Evidence: PMID 9380738

34. MAR02047, EC 1.14.13.67
   estradiol-17beta + H+ + NADPH + O2 → 4-hydroxy-17beta-estradiol + H2O + NADP+  (endoplasmic reticulum)
   Genes: CYP3A4
   Evidence: PMID 1449532, 9380738, 9380738, 1449532, 1449532, 9380738, 9380738, 1449532 Closed in the default model.

35. MAR02051, EC 1.14.13.67
   estrone + H+ + NADPH + O2 → 4-hydroxyestrone + H2O + NADP+  (endoplasmic reticulum)
   Genes: CYP3A4
   Evidence: PMID 9380738, 1449532, 9380738, 9380738, 9380738, 1449532, 1449532, 1449532

36. MAR02078, EC 1.11.1.7, 1.11.1.8, 1.11.2.2
   4-hydroxyestrone + H+ + H2O2 ⇌ estrone-3,4-semiquinone + 2 H2O  (endoplasmic reticulum)
   Genes: MPO or TPO or PRDX6 or EPX or LPO

37. MAR02054, EC 1.14.14.1
   estrone + H+ + NADPH + O2 → 16alpha-hydroxyestrone + H2O + NADP+  (endoplasmic reticulum)
   Genes: CYP3A43 or CYP2D6 or CYP3A5 or CYP2C18 or CYP2E1 or CYP2J2 or CYP19A1 or CYP1B1 or CYP2C9 or CYP2C8 or CYP1A1 or CYP1A2 or CYP4B1 or CYP2U1 or CYP3A4 or CYP3A7 or CYP2C19 or CYP2S1 or CYP4F11 or CYP4Z1 or CYP4F12 or CYP4X1 or CYP4F8 or CYP2B6 or CYP2F1 or CYP2A13 or CYP2A7 or CYP2A6
   Evidence: PMID 12038704, 10337002

38. MAR02057, EC 1.14.13.67
   estrone + H+ + NADPH + O2 → 2-hydroxyestrone + H2O + NADP+  (endoplasmic reticulum)
   Genes: CYP3A4
   Evidence: PMID 9380738, 1449532, 9380738, 1449532, 9380738, 1449532, 9380738, 1449532

39. MAR02059, EC 2.1.1.6
   2-hydroxyestrone + SAM ⇌ 2-methoxyestrone + H+ + SAH  (endoplasmic reticulum)
   Genes: COMT or LRRC51 or TOMT
   Evidence: PMID 11559542, 9380738, 11559542, 9380738, 9380738, 11559542, 11559542, 9380738

40. MAR02063, EC 1.11.1.7, 1.11.1.8, 1.11.2.2
   2-hydroxyestrone + H+ + H2O2 ⇌ estrone-2,3-semiquinone + 2 H2O  (endoplasmic reticulum)
   Genes: MPO or TPO or PRDX6 or EPX or LPO

41. MAR02069, EC 2.5.1.18
   2-hydroxyestrone-1-S-glutathione ⇌ estrone-2,3-quinone + GSH  (mitochondria)
   Genes: MGST1 or GSTO2 or GSTP1 or MGST2 or GSTT2 or GSTZ1 or GSTT2B or GSTM1 or GSTM5 or GSTM3 or MGST3 or GSTO1 or HPGDS or GSTM4 or GSTA4 or GSTA3 or GSTA5 or GSTK1 or GSTM2 or GSTA1 or GSTA2
   Evidence: PMID 9380738, 12119004, 12119004, 12119004, 12119004, 9380738, 9380738, 9380738

42. MAR02073, EC 2.5.1.18
   2-hydroxyestrone-4-S-glutathione ⇌ estrone-2,3-quinone + GSH  (mitochondria)
   Genes: MGST1 or GSTO2 or GSTP1 or MGST2 or GSTT2 or GSTZ1 or GSTT2B or GSTM1 or GSTM5 or GSTM3 or MGST3 or GSTO1 or HPGDS or GSTM4 or GSTA4 or GSTA3 or GSTA5 or GSTK1 or GSTM2 or GSTA1 or GSTA2
   Evidence: PMID 9380738

43. MAR02084, EC 2.5.1.18
   4-hydroxyestrone-2-S-glutathione ⇌ estrone-3,4-quinone + GSH  (mitochondria)
   Genes: MGST1 or GSTO2 or GSTP1 or MGST2 or GSTT2 or GSTZ1 or GSTT2B or GSTM1 or GSTM5 or GSTM3 or MGST3 or GSTO1 or HPGDS or GSTM4 or GSTA4 or GSTA3 or GSTA5 or GSTK1 or GSTM2 or GSTA1 or GSTA2
   Evidence: PMID 9380738, 12119004, 12119004, 12119004, 9380738, 12119004, 9380738, 9380738

44. MAR02096, EC 2.5.1.18
   17beta-estradiol-3,4-quinone + GSH ⇌ 4-hydroxy-17beta-estradiol-2-S-glutathione  (mitochondria)
   Genes: MGST1 or GSTO2 or GSTP1 or MGST2 or GSTT2 or GSTZ1 or GSTT2B or GSTM1 or GSTM5 or GSTM3 or MGST3 or GSTO1 or HPGDS or GSTM4 or GSTA4 or GSTA3 or GSTA5 or GSTK1 or GSTM2 or GSTA1 or GSTA2
   Evidence: PMID 12119004, 9380738, 9380738, 12119004, 9380738, 12119004, 9380738, 12119004

45. MAR02107, EC 2.5.1.18
   17beta-estradiol-2,3-quinone + GSH ⇌ 2-hydroxy-17beta-estradiol-4-S-glutathione  (mitochondria)
   Genes: MGST1 or GSTO2 or GSTP1 or MGST2 or GSTT2 or GSTZ1 or GSTT2B or GSTM1 or GSTM5 or GSTM3 or MGST3 or GSTO1 or HPGDS or GSTM4 or GSTA4 or GSTA3 or GSTA5 or GSTK1 or GSTM2 or GSTA1 or GSTA2
   Evidence: PMID 9705753

46. MAR02111, EC 2.5.1.18
   17beta-estradiol-2,3-quinone + GSH ⇌ 2-hydroxy-17beta-estradiol-1-S-glutathione  (mitochondria)
   Genes: MGST1 or GSTO2 or GSTP1 or MGST2 or GSTT2 or GSTZ1 or GSTT2B or GSTM1 or GSTM5 or GSTM3 or MGST3 or GSTO1 or HPGDS or GSTM4 or GSTA4 or GSTA3 or GSTA5 or GSTK1 or GSTM2 or GSTA1 or GSTA2
   Evidence: PMID 9380738

47. MAR02070, EC 2.5.1.18
   2-hydroxyestrone-1-S-glutathione ⇌ estrone-2,3-quinone + GSH  (endoplasmic reticulum)
   Genes: MGST1 or GSTO2 or GSTP1 or MGST2 or GSTT2 or GSTZ1 or GSTT2B or GSTM1 or GSTM5 or GSTM3 or MGST3 or GSTO1 or HPGDS or GSTM4 or GSTA4 or GSTA3 or GSTA5 or GSTK1 or GSTM2 or GSTA1 or GSTA2
   Evidence: PMID 9380738, 12119004, 12119004, 12119004, 12119004, 9380738, 9380738, 9380738

48. MAR02074, EC 2.5.1.18
   2-hydroxyestrone-4-S-glutathione ⇌ estrone-2,3-quinone + GSH  (endoplasmic reticulum)
   Genes: MGST1 or GSTO2 or GSTP1 or MGST2 or GSTT2 or GSTZ1 or GSTT2B or GSTM1 or GSTM5 or GSTM3 or MGST3 or GSTO1 or HPGDS or GSTM4 or GSTA4 or GSTA3 or GSTA5 or GSTK1 or GSTM2 or GSTA1 or GSTA2
   Evidence: PMID 9380738

49. MAR02085, EC 2.5.1.18
   4-hydroxyestrone-2-S-glutathione ⇌ estrone-3,4-quinone + GSH  (endoplasmic reticulum)
   Genes: MGST1 or GSTO2 or GSTP1 or MGST2 or GSTT2 or GSTZ1 or GSTT2B or GSTM1 or GSTM5 or GSTM3 or MGST3 or GSTO1 or HPGDS or GSTM4 or GSTA4 or GSTA3 or GSTA5 or GSTK1 or GSTM2 or GSTA1 or GSTA2
   Evidence: PMID 9380738, 12119004, 12119004, 12119004, 9380738, 12119004, 9380738, 9380738

50. MAR02097, EC 2.5.1.18
   17beta-estradiol-3,4-quinone + GSH ⇌ 4-hydroxy-17beta-estradiol-2-S-glutathione  (endoplasmic reticulum)
   Genes: MGST1 or GSTO2 or GSTP1 or MGST2 or GSTT2 or GSTZ1 or GSTT2B or GSTM1 or GSTM5 or GSTM3 or MGST3 or GSTO1 or HPGDS or GSTM4 or GSTA4 or GSTA3 or GSTA5 or GSTK1 or GSTM2 or GSTA1 or GSTA2
   Evidence: PMID 12119004, 9380738, 9380738, 12119004, 9380738, 12119004, 9380738, 12119004

51. MAR02108, EC 2.5.1.18
   17beta-estradiol-2,3-quinone + GSH ⇌ 2-hydroxy-17beta-estradiol-4-S-glutathione  (endoplasmic reticulum)
   Genes: MGST1 or GSTO2 or GSTP1 or MGST2 or GSTT2 or GSTZ1 or GSTT2B or GSTM1 or GSTM5 or GSTM3 or MGST3 or GSTO1 or HPGDS or GSTM4 or GSTA4 or GSTA3 or GSTA5 or GSTK1 or GSTM2 or GSTA1 or GSTA2
   Evidence: PMID 9705753

52. MAR02112, EC 2.5.1.18
   17beta-estradiol-2,3-quinone + GSH ⇌ 2-hydroxy-17beta-estradiol-1-S-glutathione  (endoplasmic reticulum)
   Genes: MGST1 or GSTO2 or GSTP1 or MGST2 or GSTT2 or GSTZ1 or GSTT2B or GSTM1 or GSTM5 or GSTM3 or MGST3 or GSTO1 or HPGDS or GSTM4 or GSTA4 or GSTA3 or GSTA5 or GSTK1 or GSTM2 or GSTA1 or GSTA2
   Evidence: PMID 9380738

53. MAR02071, EC 2.5.1.18
   2-hydroxyestrone-1-S-glutathione ⇌ estrone-2,3-quinone + GSH  (peroxisome)
   Genes: MGST1 or GSTO2 or GSTP1 or MGST2 or GSTT2 or GSTZ1 or GSTT2B or GSTM1 or GSTM5 or GSTM3 or MGST3 or GSTO1 or HPGDS or GSTM4 or GSTA4 or GSTA3 or GSTA5 or GSTK1 or GSTM2 or GSTA1 or GSTA2
   Evidence: PMID 9380738, 12119004, 12119004, 12119004, 12119004, 9380738, 9380738, 9380738

54. MAR02075, EC 2.5.1.18
   2-hydroxyestrone-4-S-glutathione ⇌ estrone-2,3-quinone + GSH  (peroxisome)
   Genes: MGST1 or GSTO2 or GSTP1 or MGST2 or GSTT2 or GSTZ1 or GSTT2B or GSTM1 or GSTM5 or GSTM3 or MGST3 or GSTO1 or HPGDS or GSTM4 or GSTA4 or GSTA3 or GSTA5 or GSTK1 or GSTM2 or GSTA1 or GSTA2
   Evidence: PMID 9380738

55. MAR02086, EC 2.5.1.18
   4-hydroxyestrone-2-S-glutathione ⇌ estrone-3,4-quinone + GSH  (peroxisome)
   Genes: MGST1 or GSTO2 or GSTP1 or MGST2 or GSTT2 or GSTZ1 or GSTT2B or GSTM1 or GSTM5 or GSTM3 or MGST3 or GSTO1 or HPGDS or GSTM4 or GSTA4 or GSTA3 or GSTA5 or GSTK1 or GSTM2 or GSTA1 or GSTA2
   Evidence: PMID 9380738, 12119004, 12119004, 12119004, 9380738, 12119004, 9380738, 9380738

56. MAR02098, EC 2.5.1.18
   17beta-estradiol-3,4-quinone + GSH ⇌ 4-hydroxy-17beta-estradiol-2-S-glutathione  (peroxisome)
   Genes: MGST1 or GSTO2 or GSTP1 or MGST2 or GSTT2 or GSTZ1 or GSTT2B or GSTM1 or GSTM5 or GSTM3 or MGST3 or GSTO1 or HPGDS or GSTM4 or GSTA4 or GSTA3 or GSTA5 or GSTK1 or GSTM2 or GSTA1 or GSTA2
   Evidence: PMID 12119004, 9380738, 9380738, 12119004, 9380738, 12119004, 9380738, 12119004

57. MAR02109, EC 2.5.1.18
   17beta-estradiol-2,3-quinone + GSH ⇌ 2-hydroxy-17beta-estradiol-4-S-glutathione  (peroxisome)
   Genes: MGST1 or GSTO2 or GSTP1 or MGST2 or GSTT2 or GSTZ1 or GSTT2B or GSTM1 or GSTM5 or GSTM3 or MGST3 or GSTO1 or HPGDS or GSTM4 or GSTA4 or GSTA3 or GSTA5 or GSTK1 or GSTM2 or GSTA1 or GSTA2
   Evidence: PMID 9705753

58. MAR02113, EC 2.5.1.18
   17beta-estradiol-2,3-quinone + GSH ⇌ 2-hydroxy-17beta-estradiol-1-S-glutathione  (peroxisome)
   Genes: MGST1 or GSTO2 or GSTP1 or MGST2 or GSTT2 or GSTZ1 or GSTT2B or GSTM1 or GSTM5 or GSTM3 or MGST3 or GSTO1 or HPGDS or GSTM4 or GSTA4 or GSTA3 or GSTA5 or GSTK1 or GSTM2 or GSTA1 or GSTA2
   Evidence: PMID 9380738

59. MAR02089, EC 1.11.1.7, 1.11.1.8, 1.11.2.2
   17beta-estradiol-3,4-semiquinone + 2 H2O ⇌ 4-hydroxy-17beta-estradiol + H2O2  (lysosome)
   Genes: MPO or TPO or PRDX6 or EPX or LPO

60. MAR02091
   17beta-estradiol-3,4-semiquinone + O2 → 17beta-estradiol-3,4-quinone + O2-  (cytosol)
   Evidence: PMID 9380738, 9380738, 9380738

61. MAR02100, EC 1.11.1.7, 1.11.1.8, 1.11.2.2
   17beta-estradiol-2,3-semiquinone + 2 H2O ⇌ 2-hydroxyestradiol-17beta + H+ + H2O2  (lysosome)
   Genes: MPO or TPO or PRDX6 or EPX or LPO

62. MAR02102
   17beta-estradiol-2,3-semiquinone + O2 → 17beta-estradiol-2,3-quinone + H+ + O2-  (cytosol)
   Evidence: PMID 9380738, 9380738, 9380738